Pathway: Degradation of aromatic compounds - Methylococcus capsulatus
KEGG pathway mca01220
Organism: Methylococcus capsulatus (Prokaryotes > Bacteria > other Gammaproteobacteria > Methylococcus)
Derived from the reference map by orthology, which does not show that the pathway is active here.
Class: Pathway map

Microorganisms are known to be capable of degrading diverse chemical substances including man-made chemicals in the environment that are mostly aromatic compounds. This diagram illustrates combination patterns of reaction modules for biodegradation of aromatic compounds, consisting of three main types of ring dihydroxylation modules, followed by meta- or ortho-cleavage modules, together with an optional preprocessing module for converting methyl group to carboxyl group on the aromatic ring.

Reactions
- trans-Cinnamate => cis-3-(3-Carboxyethenyl)-3,5-cyclohexadiene-1,2-diol. trans-Cinnamate + Oxygen + NADH + H+ <=> cis-3-(3-Carboxyethenyl)-3,5-cyclohexadiene-1,2-diol + NAD+ (R06783, EC 1.14.12.19). Catalysed by 3-phenylpropionate/trans-cinnamate dioxygenase ferredoxin reductase component: MCA2776; 3-phenylpropionate/trans-cinnamate dioxygenase ferredoxin component: MCA0987.
- Toluene => Benzyl alcohol. Benzyl alcohol + 2 Oxidized ferredoxin + H2O <=> Toluene + Oxygen + 2 Reduced ferredoxin + 2 H+ (R02550, EC 1.14.15.26, 1.14.13.-). Catalysed by toluene monooxygenase system ferredoxin subunit: MCA0225, MCA0586.
- 2-Carboxy-2,5-dihydro-5-oxofuran-2-acetate => 2-Oxo-2,3-dihydrofuran-5-acetate. 2-Carboxy-2,5-dihydro-5-oxofuran-2-acetate <=> 2-Oxo-2,3-dihydrofuran-5-acetate + CO2 (R03470, EC 4.1.1.44). Catalysed by 4-carboxymuconolactone decarboxylase: MCA0351.
- Toluene => 3-Cresol. Toluene + Oxygen + NADPH + H+ <=> 3-Cresol + NADP+ + H2O (R03562, EC 1.14.13.-). Catalysed by toluene monooxygenase system ferredoxin subunit: MCA0225, MCA0586.
- Toluene => 4-Cresol. Toluene + NADH + H+ + Oxygen <=> 4-Cresol + NAD+ + H2O (R05666, EC 1.14.13.236). Catalysed by toluene monooxygenase system ferredoxin subunit: MCA0225, MCA0586.
- Phenol => 4-Hydroxybenzoate. 4-Hydroxybenzoate <=> Phenol + CO2 (R01238, EC 4.1.1.61). Catalysed by flavin prenyltransferase: ubiX (MCA1240).
- Methane => Methanol. Methane + Oxygen + NADH + H+ <=> Methanol + NAD+ + H2O (R01142, EC 1.14.13.25). Catalysed by methane monooxygenase component A alpha chain: mmoX (MCA1194); methane monooxygenase component A beta chain: mmoY (MCA1195); methane monooxygenase component A gamma chain: mmoZ (MCA1198); methane monooxygenase regulatory protein B: mmoB (MCA1196); methane monooxygenase component C: mmoC (MCA1200); methane monooxygenase component D: mmoD (MCA1199).
- Phenylpropanoate => cis-3-(Carboxy-ethyl)-3,5-cyclo-hexadiene-1,2-diol. Phenylpropanoate + Oxygen + NADH + H+ <=> cis-3-(Carboxy-ethyl)-3,5-cyclo-hexadiene-1,2-diol + NAD+ (R06782, EC 1.14.12.19). Catalysed by 3-phenylpropionate/trans-cinnamate dioxygenase ferredoxin reductase component: MCA2776; 3-phenylpropionate/trans-cinnamate dioxygenase ferredoxin component: MCA0987.
- 1-Hydroxymethylnaphthalene => 1-Naphthaldehyde. 1-Hydroxymethylnaphthalene + NAD+ <=> 1-Naphthaldehyde + NADH + H+ (R06917, EC 1.1.1.1). Catalysed by alcohol dehydrogenase, propanol-preferring: MCA0775.
- (2-Naphthyl)methanol => 2-Naphthaldehyde. (2-Naphthyl)methanol + NAD+ <=> 2-Naphthaldehyde + NADH + H+ (R06927, EC 1.1.1.1). Catalysed by alcohol dehydrogenase, propanol-preferring: MCA0775.

Modules complete in this genome
- Methane oxidation, methanotroph, methane => formaldehyde (M00174)
